EMBL GEMs Nesterenkonia massiliensis NP1: Polyprenyl Metabolism
Organism: Nesterenkonia massiliensis NP1
4 reactions and 1 gene.
The model file names no subsystems; reactions are grouped by the subsystem or pathway that their identifiers have in BiGG, VMH, KEGG or MetaCyc, so a group may be only a fragment of its pathway.

1. DCPDPS
   Farnesyl diphosphate + 7 Isopentenyl diphosphate => 7 Diphosphate + (E,E,E,E,E,E,E,Z,Z) Decaprenyl diphosphate  (cytosol)

2. UDPDPS2
   Isopentenyl diphosphate + (E,E,E,E,E,E,E,Z,Z) Decaprenyl diphosphate => Diphosphate + Undecaprenyl diphosphate  (cytosol)
   Genes: WP_044492754.1

3. Decaprenyl synthase, EC 2.5.1.91
   Farnesyl diphosphate + 7 Isopentenyl diphosphate => 7 Diphosphate + All trans Decaprenyl diphosphate  (cytosol)

4. Undecaprenyl-diphosphate synthase
   Isopentenyl diphosphate + All trans Decaprenyl diphosphate => Diphosphate + Undecaprenyl diphosphate  (cytosol)
   Genes: WP_044492754.1